420404.10 (emmamglass/ProbioticsAndWomensHealth): Fatty acid biosynthesis
Organism: Epilithonimonas hominis
43 reactions and 21 genes.
The model file names no subsystems; reactions are grouped by the subsystem or pathway that their identifiers have in BiGG, VMH, KEGG or MetaCyc, so a group may be only a fragment of its pathway.
The model names genes by KEGG entries, such as cpip:CJF12_16535. These are probably homologs, not this organism's own genes.

- Acetyl-CoA + H2CO3 + ATP => Malonyl-CoA + ADP + Phosphate + H+ in the cytosol. ACCOACr (EC 6.4.1.2), encoded by cpip:CJF12_16535 or emg:BBD33_02015 or chrz:CO230_11600 or ran:Riean_0844.
- H+ + Malonyl-CoA + ACP <=> CoA + Malonyl-acyl-carrierprotein- in the cytosol. FabD (EC 2.3.1.39, 2.3.1.85, 2.3.1.86), encoded by chry:CEY12_16235.
- Butyryl-ACP + Malonyl-acyl-carrierprotein- <=> 3-Oxohexanoyl-[acp] + CO2 + ACP in the cytosol. 3-oxo-hexanoyl-[acyl-carrier protein] synthase (EC 2.3.1.179, 2.3.1.180, 2.3.1.41), encoded by eao:BD94_0334.
- D-3-Hydroxyhexanoyl-[acp] + NADP <=> NADPH + 3-Oxohexanoyl-[acp] in the cytosol. 3-Hydroxyhexanoyl-[Acyl-Carrier Protein] Reductase (EC 1.1.1.100, 2.3.1.85, 2.3.1.86), encoded by rar:RIA_0263 or dwd:DSCW_59060 or cben:EG339_20120 or chrz:CO230_11940 or cil:EG358_07680 or mthr:MSTHT_0258 or htu:Htur_3779 or dwd:DSCW_59070.
- Myristoyl-ACP + Malonyl-acyl-carrierprotein- <=> 3-oxohexadecanoyl-acp + CO2 + ACP in the cytosol. 3-oxoacyl-[acyl-carrier-protein] synthase (EC 2.3.1.179, 2.3.1.180, 2.3.1.41), encoded by eao:BD94_0334.
- R-3-hydroxypalmitoyl-acyl-carrierprotein- + NADP + 2 H+ <=> NADPH + 3-oxohexadecanoyl-acp in the cytosol. (3R)-3-Hydroxypalmitoyl-[acyl-carrier-protein]:NADP+ oxidoreductase (EC 1.1.1.100, 2.3.1.85, 2.3.1.86), encoded by rar:RIA_0263 or dwd:DSCW_59060 or cben:EG339_20120 or chrz:CO230_11940 or cil:EG358_07680 or mthr:MSTHT_0258 or htu:Htur_3779 or dwd:DSCW_59070.
- Octanoyl-ACP + Malonyl-acyl-carrierprotein- <=> 3-oxodecanoyl-acp + CO2 + ACP in the cytosol. 3-oxo-decanoyl-[acyl-carrier protein] synthase (EC 2.3.1.179, 2.3.1.180, 2.3.1.41), encoded by eao:BD94_0334.
- (R)-3-Hydroxydecanoyl-[acyl-carrier protein] + NADP <=> NADPH + H+ + 3-oxodecanoyl-acp in the cytosol. (3R)-3-Hydroxydecanoyl-[acyl-carrier-protein]:NADP+ oxidoreductase (EC 1.1.1.100, 2.3.1.85, 2.3.1.86), encoded by rar:RIA_0263 or dwd:DSCW_59060 or cben:EG339_20120 or chrz:CO230_11940 or cil:EG358_07680 or mthr:MSTHT_0258 or htu:Htur_3779 or dwd:DSCW_59070.
- Dodecanoyl-ACP + Malonyl-acyl-carrierprotein- <=> 3-oxotetradecanoyl-acp + CO2 + ACP in the cytosol. Beta-Ketoacyl-Acp Synthetase (EC 2.3.1.179, 2.3.1.180, 2.3.1.41), encoded by eao:BD94_0334.
- NADP + HMA <=> NADPH + 3-oxotetradecanoyl-acp in the cytosol. 3-Oxo-Meristoyl-[Acyl-Carrier Protein] Reductase (EC 1.1.1.100, 2.3.1.85, 2.3.1.86), encoded by rar:RIA_0263 or dwd:DSCW_59060 or cben:EG339_20120 or chrz:CO230_11940 or cil:EG358_07680 or mthr:MSTHT_0258 or htu:Htur_3779 or dwd:DSCW_59070.
- Hexanoyl-ACP + H+ + Malonyl-acyl-carrierprotein- <=> 3-oxooctanoyl-acp + CO2 + ACP in the cytosol. 3-oxo-octanoyl-[acyl-carrier protein] synthase (EC 2.3.1.179, 2.3.1.180, 2.3.1.41), encoded by eao:BD94_0334.
- (R)-3-Hydroxyoctanoyl-[acyl-carrier protein] + NADP <=> NADPH + H+ + 3-oxooctanoyl-acp in the cytosol. (3R)-3-Hydroxyoctanoyl-[acyl-carrier-protein]:NADP+ oxidoreductase (EC 1.1.1.100, 2.3.1.85, 2.3.1.86), encoded by rar:RIA_0263 or dwd:DSCW_59060 or cben:EG339_20120 or chrz:CO230_11940 or cil:EG358_07680 or mthr:MSTHT_0258 or htu:Htur_3779 or dwd:DSCW_59070.
- Acetyl-ACP + Malonyl-acyl-carrierprotein- <=> Acetoacetyl-ACP + CO2 + ACP in the cytosol. Acetoacetyl-[Acyl-Carrier Protein] Synthase (EC 2.3.1.179, 2.3.1.180, 2.3.1.41), encoded by eao:BD94_0334.
- (R)-3-Hydroxybutanoyl-[acyl-carrier protein] + NADP <=> NADPH + Acetoacetyl-ACP in the cytosol. (3R)-3-Hydroxybutanoyl-[acyl-carrier protein]:NADP+ oxidoreductase (EC 1.1.1.100, 2.3.1.85, 2.3.1.86), encoded by rar:RIA_0263 or dwd:DSCW_59060 or cben:EG339_20120 or chrz:CO230_11940 or cil:EG358_07680 or mthr:MSTHT_0258 or htu:Htur_3779 or dwd:DSCW_59070.
- Decanoyl-ACP + Malonyl-acyl-carrierprotein- <=> 3-oxododecanoyl-acp + CO2 + ACP in the cytosol. 3-oxo-dodecanoyl-[acyl-carrier protein] synthase (EC 2.3.1.179, 2.3.1.180, 2.3.1.41), encoded by eao:BD94_0334.
- D-3-Hydroxydodecanoyl-[acp] + NADP <=> NADPH + 3-oxododecanoyl-acp in the cytosol. 3-Oxo-Dodecanoyl-[Acyl-Carrier Protein] Reductase (EC 1.1.1.100, 2.3.1.85, 2.3.1.86), encoded by rar:RIA_0263 or dwd:DSCW_59060 or cben:EG339_20120 or chrz:CO230_11940 or cil:EG358_07680 or mthr:MSTHT_0258 or htu:Htur_3779 or dwd:DSCW_59070.
- hexadecanoyl-acp + H+ + Malonyl-acyl-carrierprotein- <=> 3-Oxostearoyl-[acp] + CO2 + ACP in the cytosol. 3-Oxoacyl-[Acyl-Carrier-Protein] Synthase Homolog (EC 2.3.1.-, 2.3.1.179, 2.3.1.41), encoded by eao:BD94_0334.
- H2O + Octanoyl-ACP <=> octanoate + H+ + ACP in the cytosol. Fatty-Acyl-Acp Hydrolase (N-C8:0) (EC 3.1.2.-, 3.1.2.14), encoded by cia:BEN51_13475.
- H2O + Decanoyl-ACP <=> Decanoate + H+ + ACP in the cytosol. Fatty-Acyl-Acp Hydrolase (N-C10:0) (EC 3.1.2.-, 3.1.2.14), encoded by cia:BEN51_13475.
- H2O + Dodecanoyl-ACP <=> ddca + H+ + ACP in the cytosol. 3.1.2.21-RXN (EC 3.1.2.14), encoded by cia:BEN51_13475.
- Acetyl-CoA + ACP <=> CoA + Acetyl-ACP in the cytosol. acetyl-CoA:[acyl-carrier-protein] S-acetyltransferase (EC 2.3.1.179, 2.3.1.180, 2.3.1.38), no gene assigned.
- Palmitate + ATP + CoA => Palmitoyl-CoA + PPi + AMP + H+ in the cytosol. Acyl-Coenzyme A Ligase (EC 6.2.1.3), encoded by chh:A0O34_02230 or chz:CHSO_1596.
- (R)-3-Hydroxyoctanoyl-[acyl-carrier protein] <=> (2E)-Octenoyl-[acp] + H2O in the cytosol. Fatty-Acid Synthase (EC 2.3.1.85, 2.3.1.86, 4.2.1.58), encoded by cnr:EB819_06965.
- NADPH + H+ + (2E)-Octenoyl-[acp] <=> NADP + Octanoyl-ACP in the cytosol. Enoyl-[Acyl-Carrier-Protein] Reductase (Nadph) (N-C8:0) (EC 1.3.1.10, 1.3.1.39, 2.3.1.85), encoded by cnr:EB819_06120.
- NAD + Octanoyl-ACP <=> NADH + H+ + (2E)-Octenoyl-[acp] in the cytosol. Trans Oct-2-Enoyl-[Acp] Reductase (EC 1.3.1.9, 2.3.1.86), encoded by cnr:EB819_06120 or emg:BBD33_08250 or ctak:4412677_02472.
- D-3-Hydroxyhexanoyl-[acp] <=> (2E)-Hexenoyl-[acp] + H2O in the cytosol. Fatty-Acid Synthase (EC 2.3.1.85, 2.3.1.86, 4.2.1.58), encoded by cnr:EB819_06965.
- NADPH + H+ + (2E)-Hexenoyl-[acp] <=> NADP + Hexanoyl-ACP in the cytosol. Enoyl-[Acyl-Carrier-Protein] Reductase (Nadph) (N-C6:0) (EC 1.3.1.10, 1.3.1.39, 2.3.1.85), encoded by cnr:EB819_06120.
- NAD + Hexanoyl-ACP <=> NADH + H+ + (2E)-Hexenoyl-[acp] in the cytosol. Trans Hex-2-Enoyl-[Acp]-Reductase (EC 1.3.1.9, 2.3.1.86), encoded by cnr:EB819_06120 or emg:BBD33_08250 or ctak:4412677_02472.
- (R)-3-Hydroxydecanoyl-[acyl-carrier protein] <=> (2E)-Decenoyl-[acp] + H2O + H+ in the cytosol. Fatty-Acid Synthase (EC 2.3.1.85, 2.3.1.86, 4.2.1.58), encoded by cnr:EB819_06965.
- NAD + Decanoyl-ACP <=> NADH + 2 H+ + (2E)-Decenoyl-[acp] in the cytosol. 2enoyl-acp reductase (c10:0) (EC 1.3.1.9, 2.3.1.86), encoded by cnr:EB819_06120 or emg:BBD33_08250 or ctak:4412677_02472.
- NADPH + 2 H+ + (2E)-Decenoyl-[acp] <=> NADP + Decanoyl-ACP in the cytosol. Enoyl-[Acyl-Carrier-Protein] Reductase (Nadph) (N-C10:0) (EC 1.3.1.10, 2.3.1.85), encoded by cnr:EB819_06120.
- (R)-3-Hydroxybutanoyl-[acyl-carrier protein] <=> But-2-enoyl-[acyl-carrier protein] + H2O in the cytosol. Crotonoyl-[Acyl-Carrier-Protein] Hydratase (EC 4.2.1.58), encoded by cnr:EB819_06965.
- NAD + Butyryl-ACP <=> NADH + 2 H+ + But-2-enoyl-[acyl-carrier protein] in the cytosol. 2enoyl-acp reductase (c4:0) (EC 1.3.1.9, 2.3.1.86), encoded by cnr:EB819_06120 or emg:BBD33_08250 or ctak:4412677_02472.
- NADPH + 2 H+ + But-2-enoyl-[acyl-carrier protein] <=> NADP + Butyryl-ACP in the cytosol. Enoyl-[Acyl-Carrier-Protein] Reductase (Nadph) (N-C4:0) (EC 1.3.1.10), encoded by cnr:EB819_06120.
- D-3-Hydroxydodecanoyl-[acp] <=> (2E)-Dodecenoyl-[acp] + H2O in the cytosol. Fatty-Acid Synthase (EC 2.3.1.85, 2.3.1.86, 4.2.1.58), encoded by cnr:EB819_06965.
- NAD + Dodecanoyl-ACP <=> NADH + 2 H+ + (2E)-Dodecenoyl-[acp] in the cytosol. Trans Dodec-2-Enoyl-[Acp] Reductase (EC 1.3.1.9, 2.3.1.86), encoded by cnr:EB819_06120 or emg:BBD33_08250 or ctak:4412677_02472.
- NADPH + 2 H+ + (2E)-Dodecenoyl-[acp] <=> NADP + Dodecanoyl-ACP in the cytosol. Enoyl-[Acyl-Carrier-Protein] Reductase (Nadph) (N-C12:0) (EC 1.3.1.10, 1.3.1.39, 2.3.1.85), encoded by cnr:EB819_06120.
- HMA <=> (2E)-Tetradecenoyl-[acp] + H2O in the cytosol. Fatty-Acid Synthase (EC 2.3.1.85, 2.3.1.86, 4.2.1.59), encoded by cnr:EB819_06965.
- NAD + Myristoyl-ACP <=> NADH + 2 H+ + (2E)-Tetradecenoyl-[acp] in the cytosol. C-acyltransferase(decarboxylating, oxoacyl- and enoyl-reducing) (EC 1.3.1.9, 2.3.1.86), encoded by cnr:EB819_06120 or emg:BBD33_08250 or ctak:4412677_02472.
- NADP + Myristoyl-ACP <=> NADPH + 2 H+ + (2E)-Tetradecenoyl-[acp] in the cytosol. C-acyltransferase(decarboxylating, oxoacyl- and enoyl-reducing and (EC 1.3.1.10, 2.3.1.85), encoded by cnr:EB819_06120.
- 2 H+ + R-3-hydroxypalmitoyl-acyl-carrierprotein- <=> (2E)-Hexadecenoyl-[acp] + H2O in the cytosol. Fatty-Acid Synthase (EC 2.3.1.85, 2.3.1.86, 4.2.1.61), encoded by cnr:EB819_06965.
- NADPH + H+ + (2E)-Hexadecenoyl-[acp] <=> NADP + hexadecanoyl-acp in the cytosol. Hexadecanoyl-[Acyl-Carrier Protein:Malonyl-Coa (EC 1.3.1.10, 2.3.1.85), encoded by cnr:EB819_06120.
- NAD + hexadecanoyl-acp <=> NADH + H+ + (2E)-Hexadecenoyl-[acp] in the cytosol. 2enoyl-acp reductase (c16:0) (EC 1.3.1.9, 2.3.1.86), encoded by cnr:EB819_06120 or emg:BBD33_08250 or ctak:4412677_02472.

Genes: cpip:CJF12_16535, emg:BBD33_02015, chrz:CO230_11600, ran:Riean_0844, eao:BD94_0334, cia:BEN51_13475, rar:RIA_0263, dwd:DSCW_59060, cben:EG339_20120, chrz:CO230_11940, cil:EG358_07680, mthr:MSTHT_0258, htu:Htur_3779, dwd:DSCW_59070, chh:A0O34_02230, chz:CHSO_1596, cnr:EB819_06965, cnr:EB819_06120, emg:BBD33_08250, ctak:4412677_02472, chry:CEY12_16235